Streptomycin biosynthesis in Clostridioides difficile
Subsystem of 1496.897 (emmamglass/PATHGENN), a genome-scale metabolic model of Clostridioides difficile. It holds 6 reactions and 17 genes.
The model file names no subsystems; reactions are grouped by the subsystem or pathway that their identifiers have in BiGG, VMH, KEGG or MetaCyc, so a group may be only a fragment of its pathway.
The model names genes by KEGG entries, such as cdc:CD196_0237. These are probably homologs, not this organism's own genes.

- Glucose-1-phosphate + TTP ⇌ dTDPglucose + PPi in the cytosol. Dttp:Alpha-D-Glucose-1-Phosphate Thymidylyltransferase (EC 2.7.7.24), encoded by cdc:CD196_0237.
- dTDPglucose → dTDP-4-oxo-6-deoxy-D-glucose + H2O in the cytosol. Dtdp-Glucose 4,6-Dehydratase (EC 4.2.1.46), encoded by fus:HMPREF0409_01004 or cdc:CD196_0239.
- dTDP-4-oxo-6-deoxy-D-glucose ⇌ dTDP-4-oxo-L-rhamnose in the cytosol. dTDP-4-dehydro-6-deoxy-D-glucose 3,5-epimerase (EC 5.1.3.13), encoded by cdc:CD196_0238.
- dTDP-4-oxo-L-rhamnose + NADPH + H+ ⇌ dTDP-rhamnose + NADP in the cytosol. Dtdp-4-Dehydrorhamnose Reductase (EC 1.1.1.133), encoded by cdc:CD196_0236.
- ATP + D-Glucose ⇌ D-glucose-6-phosphate + ADP + H+ in the cytosol. Hexokinase (EC 2.7.1.1, 2.7.1.2), encoded by pnr:AT302_01195 or plw:D5F53_09795 or cdf:CD630_24590 or aqt:FN924_15425 or mfla:GO485_10425 or upv:EJN92_03410 or myl:C3E77_01360 or masw:AM586_23275 or tki:TKV_c10940 or bce:BC0441.
- L-Inositol + NAD ⇌ 2-Inosose + NADH + H+ in the cytosol. myo-Inositol:NAD+ 2-oxidoreductase (EC 1.1.1.18), encoded by str:Sterm_4008 or phy:AJ81_08215.

Genes: cdc:CD196_0237, pnr:AT302_01195, plw:D5F53_09795, cdf:CD630_24590, aqt:FN924_15425, mfla:GO485_10425, upv:EJN92_03410, myl:C3E77_01360, masw:AM586_23275, tki:TKV_c10940, bce:BC0441, cdc:CD196_0236, str:Sterm_4008, phy:AJ81_08215, fus:HMPREF0409_01004, cdc:CD196_0239, cdc:CD196_0238